filtered-Reactions.tbl (DriesClose/Validation-PaRMMoSaHN): UDP-N-acetyl-D-galactosamine biosynthesis III
Organism: an organism or community that the file does not name
6 reactions and 2 genes.

1. D-glucose-6-phosphate aldose-ketose-isomerase (rxn00558_c0), EC 5.3.1.9
   D-glucose-6-phosphate <-> D-fructose-6-phosphate  (cytosol)
   Genes: KDHFCO_12730
   KEGG R00771; MetaNetX MNXR106678

2. L-glutamine:D-fructose-6-phosphate isomerase (deaminating) (rxn00555_c0), EC 2.6.1.16, 5.3.1.19
   L-Glutamine + D-fructose-6-phosphate <-> L-Glutamate + D-Glucosamine phosphate  (cytosol)
   Genes: KDHFCO_07875
   KEGG R00768; MetaNetX MNXR106675

3. L-glutamine:D-fructose-6-phosphate isomerase (deaminating) (rxn15064_c0), EC 2.6.1.16, 5.3.1.19
   L-Glutamine + 6-O-phosphonato-beta-D-fructofuranose <-> L-Glutamate + D-Glucosamine phosphate  (cytosol)
   Genes: KDHFCO_07875

4. beta-D-Glucose 6-phosphate ketol-isomerase (rxn02380_c0), EC 5.3.1.9
   beta-D-Glucose 6-phosphate <-> D-fructose-6-phosphate  (cytosol)
   Genes: KDHFCO_12730

5. alpha-D-Glucose 6-phosphate ketol-isomerase (rxn01977_c0), EC 5.3.1.9
   D-glucose-6-phosphate <-> beta-D-Glucose 6-phosphate  (cytosol)
   Genes: KDHFCO_12730

6. alpha-D-Glucose 6-phosphate ketol-isomerase (rxn15364_c0), EC 5.3.1.9
   6-O-phosphonato-alpha-D-glucopyranose <-> 6-O-phosphonato-beta-D-fructofuranose  (cytosol)
   Genes: KDHFCO_12730

Genes: KDHFCO_07875, KDHFCO_12730